One subsystem of E. coli iJR904 (bioasp/meneco-pp), a genome-scale metabolic model of an organism or community that the file does not name: 4 reactions.
The model file names no subsystems; reactions are grouped by the subsystem or pathway that their identifiers have in BiGG, VMH, KEGG or MetaCyc, so a group may be only a fragment of its pathway.

- Sn-Glycero-3-phosphocholine + H2O → Choline C5H14NO + H+ + Glycerol 3-phosphate in the cytosol. Glycerophosphodiester phosphodiesterase (Glycerophosphocholine) (EC 3.1.4.2, 3.1.4.46), no gene assigned.
- Sn-Glycero-3-phosphoethanolamine + H2O → H+ + Glycerol 3-phosphate + Ethanolamine in the cytosol. Glycerophosphodiester phosphodiesterase (Glycerophosphoethanolamine) (EC 3.1.4.2, 3.1.4.46), no gene assigned.
- Glycerophosphoserine + H2O → H+ + ser-L + Glycerol 3-phosphate in the cytosol. Glycerophosphodiester phosphodiesterase (Glycerophosphoserine) (EC 3.1.4.46), no gene assigned.
- Glycerophosphoglycerol + H2O → H+ + Glycerol 3-phosphate + Glycerol in the cytosol. Glycerophosphodiester phosphodiesterase (Glycerophosphoglycerol) (EC 3.1.4.46), no gene assigned.

Subsystem: Glycerophospholipid metabolism